# Peptidoglycan biosynthesis - Capnocytophaga sp. H2931
KEGG pathway capq00550
Organism: Capnocytophaga sp. H2931 (Prokaryotes > Bacteria > Bacteroidota > Capnocytophaga)
The steps and any description are KEGG's general ones. This genome's genes are matched to them by orthology.
Class: Metabolism > Glycan biosynthesis and metabolism

## Reactions
- UDP-N-acetyl-alpha-D-glucosamine => UDP-N-acetyl-3-(1-carboxyvinyl)-D-glucosamine. Phosphoenolpyruvate + UDP-N-acetyl-alpha-D-glucosamine <=> UDP-N-acetyl-3-(1-carboxyvinyl)-D-glucosamine + Orthophosphate (R00660, EC 2.5.1.7). Catalysed by UDP-N-acetylglucosamine 1-carboxyvinyltransferase: murA (CGC52_00825).
- UDP-N-acetyl-3-(1-carboxyvinyl)-D-glucosamine => UDP-N-acetylmuramate. UDP-N-acetylmuramate + NAD+ <=> UDP-N-acetyl-3-(1-carboxyvinyl)-D-glucosamine + NADH + H+ (R03191, EC 1.3.1.98). Catalysed by UDP-N-acetylmuramate dehydrogenase: CGC52_01340.
- UDP-N-acetylmuramate => UDP-N-acetylmuramoyl-L-alanine. ATP + UDP-N-acetylmuramate + L-Alanine <=> ADP + Orthophosphate + UDP-N-acetylmuramoyl-L-alanine (R03193, EC 6.3.2.8). Catalysed by UDP-N-acetylmuramate--alanine ligase: CGC52_02800.
- UDP-N-acetylmuramoyl-L-alanine => UDP-N-acetylmuramoyl-L-alanyl-D-glutamate. ATP + UDP-N-acetylmuramoyl-L-alanine + D-Glutamate <=> ADP + Orthophosphate + UDP-N-acetylmuramoyl-L-alanyl-D-glutamate (R02783, EC 6.3.2.9). Catalysed by UDP-N-acetylmuramoylalanine--D-glutamate ligase: murD (CGC52_05915).
- UDP-N-acetylmuramoyl-L-alanyl-gamma-D-glutamyl-L-lysine + D-Alanyl-D-alanine => UDPMurNAc(oyl-L-Ala-D-gamma-Glu-L-Lys-D-Ala-D-Ala). ATP + UDP-N-acetylmuramoyl-L-alanyl-gamma-D-glutamyl-L-lysine + D-Alanyl-D-alanine <=> ADP + Orthophosphate + UDPMurNAc(oyl-L-Ala-D-gamma-Glu-L-Lys-D-Ala-D-Ala) (R04573, EC 6.3.2.10). Catalysed by UDP-N-acetylmuramoyl-tripeptide--D-alanyl-D-alanine ligase: CGC52_04110.
- UDPMurNAc(oyl-L-Ala-D-gamma-Glu-L-Lys-D-Ala-D-Ala) + di-trans,poly-cis-Undecaprenyl phosphate => MurAc(oyl-L-Ala-D-gamma-Glu-L-Lys-D-Ala-D-Ala)-diphospho-undecaprenol. UDPMurNAc(oyl-L-Ala-D-gamma-Glu-L-Lys-D-Ala-D-Ala) + di-trans,poly-cis-Undecaprenyl phosphate <=> UMP + MurAc(oyl-L-Ala-D-gamma-Glu-L-Lys-D-Ala-D-Ala)-diphospho-undecaprenol (R05629, EC 2.7.8.13). Catalysed by phospho-N-acetylmuramoyl-pentapeptide-transferase: CGC52_05900.
- MurAc(oyl-L-Ala-D-gamma-Glu-L-Lys-D-Ala-D-Ala)-diphospho-undecaprenol => Undecaprenyl-diphospho-N-acetylmuramoyl-(N-acetylglucosamine)-L-alanyl-gamma-D-glutamyl-L-lysyl-D-alanyl-D-alanine. MurAc(oyl-L-Ala-D-gamma-Glu-L-Lys-D-Ala-D-Ala)-diphospho-undecaprenol + UDP-N-acetyl-alpha-D-glucosamine <=> Undecaprenyl-diphospho-N-acetylmuramoyl-(N-acetylglucosamine)-L-alanyl-gamma-D-glutamyl-L-lysyl-D-alanyl-D-alanine + UDP (R05662, EC 2.4.1.227). Catalysed by UDP-N-acetylglucosamine--N-acetylmuramyl-(pentapeptide) pyrophosphoryl-undecaprenol N-acetylglucosamine transferase: murG (CGC52_02780).
- UDP-N-acetylmuramoyl-L-alanyl-D-glutamate => UDP-N-acetylmuramoyl-L-alanyl-gamma-D-glutamyl-meso-2,6-diaminopimelate. ATP + UDP-N-acetylmuramoyl-L-alanyl-D-glutamate + meso-2,6-Diaminoheptanedioate <=> ADP + Orthophosphate + UDP-N-acetylmuramoyl-L-alanyl-gamma-D-glutamyl-meso-2,6-diaminopimelate (R02788, EC 6.3.2.13). Catalysed by UDP-N-acetylmuramoyl-L-alanyl-D-glutamate--2,6-diaminopimelate ligase: CGC52_05880.
- UDP-N-acetylmuramoyl-L-alanyl-gamma-D-glutamyl-meso-2,6-diaminopimelate + D-Alanyl-D-alanine => UDP-N-acetylmuramoyl-L-alanyl-D-glutamyl-6-carboxy-L-lysyl-D-alanyl-D-alanine. ATP + UDP-N-acetylmuramoyl-L-alanyl-gamma-D-glutamyl-meso-2,6-diaminopimelate + D-Alanyl-D-alanine <=> ADP + Orthophosphate + UDP-N-acetylmuramoyl-L-alanyl-D-glutamyl-6-carboxy-L-lysyl-D-alanyl-D-alanine (R04617, EC 6.3.2.10). Catalysed by UDP-N-acetylmuramoyl-tripeptide--D-alanyl-D-alanine ligase: CGC52_04110.
- UDP-N-acetylmuramoyl-L-alanyl-D-glutamyl-6-carboxy-L-lysyl-D-alanyl-D-alanine + di-trans,poly-cis-Undecaprenyl phosphate => Undecaprenyl-diphospho-N-acetylmuramoyl-L-alanyl-D-glutamyl-meso-2,6-diaminopimeloyl-D-alanyl-D-alanine. UDP-N-acetylmuramoyl-L-alanyl-D-glutamyl-6-carboxy-L-lysyl-D-alanyl-D-alanine + di-trans,poly-cis-Undecaprenyl phosphate <=> UMP + Undecaprenyl-diphospho-N-acetylmuramoyl-L-alanyl-D-glutamyl-meso-2,6-diaminopimeloyl-D-alanyl-D-alanine (R05630, EC 2.7.8.13). Catalysed by phospho-N-acetylmuramoyl-pentapeptide-transferase: CGC52_05900.
- Undecaprenyl-diphospho-N-acetylmuramoyl-L-alanyl-D-glutamyl-meso-2,6-diaminopimeloyl-D-alanyl-D-alanine => Undecaprenyl-diphospho-N-acetylmuramoyl-(N-acetylglucosamine)-L-alanyl-D-glutamyl-meso-2,6-diaminopimeloyl-D-alanyl-D-alanine. Undecaprenyl-diphospho-N-acetylmuramoyl-L-alanyl-D-glutamyl-meso-2,6-diaminopimeloyl-D-alanyl-D-alanine + UDP-N-acetyl-alpha-D-glucosamine <=> Undecaprenyl-diphospho-N-acetylmuramoyl-(N-acetylglucosamine)-L-alanyl-D-glutamyl-meso-2,6-diaminopimeloyl-D-alanyl-D-alanine + UDP (R05032, EC 2.4.1.227). Catalysed by UDP-N-acetylglucosamine--N-acetylmuramyl-(pentapeptide) pyrophosphoryl-undecaprenol N-acetylglucosamine transferase: murG.
- UDP-N-acetyl-3-(1-carboxyvinyl)-D-glucosamine => UDP-N-acetylmuramate. UDP-N-acetylmuramate + NADP+ <=> UDP-N-acetyl-3-(1-carboxyvinyl)-D-glucosamine + NADPH + H+ (R03192, EC 1.3.1.98). Catalysed by UDP-N-acetylmuramate dehydrogenase: CGC52_01340.
- D-Alanine <=> D-Alanyl-D-alanine. ATP + 2 D-Alanine <=> ADP + Orthophosphate + D-Alanyl-D-alanine (R01150, EC 6.3.2.4). Catalysed by D-alanine-D-alanine ligase: CGC52_00105.
- trans,trans-Farnesyl diphosphate => di-trans,poly-cis-Undecaprenyl diphosphate. trans,trans-Farnesyl diphosphate + 8 Isopentenyl diphosphate <=> di-trans,poly-cis-Undecaprenyl diphosphate + 8 Diphosphate (R06447, EC 2.5.1.31). Catalysed by undecaprenyl diphosphate synthase: CGC52_02405.
- di-trans,poly-cis-Undecaprenyl diphosphate => di-trans,poly-cis-Undecaprenyl phosphate. di-trans,poly-cis-Undecaprenyl diphosphate + H2O <=> di-trans,poly-cis-Undecaprenyl phosphate + Orthophosphate (R05627, EC 3.6.1.27). Catalysed by undecaprenyl-diphosphatase: CGC52_09395; undecaprenyl-diphosphatase: CGC52_11000.

## Other genes on the map
- CGC52_09800: penicillin-binding protein [K05366; EC 2.4.99.28, 3.4.16.4]
- pbpC (CGC52_09590): penicillin-binding protein 1C [K05367; EC 2.4.99.28]
- mrdA (CGC52_01130): penicillin-binding protein 2 [K05515; EC 3.4.16.4]
- CGC52_05810: penicillin-binding protein [K03587; EC 3.4.16.4]
